2-Oxocarboxylic acid metabolism - Rhizobium grahamii
KEGG pathway rgr01210
Organism: Rhizobium grahamii (Prokaryotes > Bacteria > Alphaproteobacteria > Rhizobium)
Projected from a reference pathway through KEGG orthologs, so not all of it need apply to this organism.
Class: Pathway map

2-Oxocarboxylic acids, also called 2-oxo acids and alpha-keto acids, are the most elementary set of metabolites that includes pyruvate (2-oxopropanoate), 2-oxobutanoate, oxaloacetate (2-oxosuccinate) and 2-oxoglutarate. This diagram illustrates the architecture of chain extension and modification reaction modules for 2-oxocarboxylic acids. The chain extension module RM001 is a tricarboxylic pathway where acetyl-CoA derived carbon is used to extend the chain length by one. The chain modification modules RM002 (including RM032) and RM033, together with a reductive amination step (RC00006 or RC00036), generate basic and branched-chain amino acids, respectively. The modification module RM030 is used in the biosynthesis of glucosinolates, a class of plant secondary metabolites, for conversion to oxime followed by addition of thio-glucose moiety. Furthermore, the chain extension from 2-oxoadipate to 2-oxosuberate is followed by coenzyme B biosynthesis in methonogenic archaea.

Valine/isoleucine biosynthesis, pyruvate => valine / 2-oxobutanoate => isoleucine (module M00019, complete in this genome)
(1) Pyruvate => (S)-2-Acetolactate. (S)-2-Acetolactate + CO2 <=> 2 Pyruvate (R00226, EC 2.2.1.6). Catalysed by acetolactate synthase I/II/III large subunit: FZ934_08980, FZ934_09645, FZ934_09760, alsS (FZ934_25670); acetolactate synthase I/III small subunit: ilvN (FZ934_08975).
(2) (S)-2-Acetolactate <=> 3-Hydroxy-3-methyl-2-oxobutanoic acid (R05071, EC 1.1.1.86). Catalysed by ketol-acid reductoisomerase: ilvC (FZ934_08865).
(3) 3-Hydroxy-3-methyl-2-oxobutanoic acid => (R)-2,3-Dihydroxy-3-methylbutanoate. (R)-2,3-Dihydroxy-3-methylbutanoate + NADP+ <=> 3-Hydroxy-3-methyl-2-oxobutanoic acid + NADPH + H+ (R04440, EC 1.1.1.86). Catalysed by ketol-acid reductoisomerase: ilvC.
* Alternative to steps 2-3: (S)-2-Acetolactate => (R)-2,3-Dihydroxy-3-methylbutanoate. (R)-2,3-Dihydroxy-3-methylbutanoate + NADP+ <=> (S)-2-Acetolactate + NADPH + H+ (R04439, EC 1.1.1.86). Catalysed by ketol-acid reductoisomerase: ilvC.
(4) (R)-2,3-Dihydroxy-3-methylbutanoate => 3-Methyl-2-oxobutanoic acid. (R)-2,3-Dihydroxy-3-methylbutanoate <=> 3-Methyl-2-oxobutanoic acid + H2O (R04441, EC 4.2.1.9). Catalysed by dihydroxy-acid dehydratase: ilvD (FZ934_04690).
(5) 3-Methyl-2-oxobutanoic acid <=> L-Valine. L-Valine + 2-Oxoglutarate <=> 3-Methyl-2-oxobutanoic acid + L-Glutamate (R01214, EC 2.6.1.42). Catalysed by branched-chain amino acid aminotransferase: FZ934_02635, FZ934_23665.
(6) New starting compound: 2-Oxobutanoate => (S)-2-Aceto-2-hydroxybutanoate. Pyruvate + 2-Oxobutanoate <=> (S)-2-Aceto-2-hydroxybutanoate + CO2 (R08648, EC 2.2.1.6). Catalysed by acetolactate synthase I/II/III large subunit: FZ934_08980, FZ934_09645, FZ934_09760, alsS; acetolactate synthase I/III small subunit: ilvN.
(7) (S)-2-Aceto-2-hydroxybutanoate <=> (R)-3-Hydroxy-3-methyl-2-oxopentanoate (R05069, EC 1.1.1.86). Catalysed by ketol-acid reductoisomerase: ilvC.
(8) (R)-3-Hydroxy-3-methyl-2-oxopentanoate => (R)-2,3-Dihydroxy-3-methylpentanoate. (R)-2,3-Dihydroxy-3-methylpentanoate + NADP+ <=> (R)-3-Hydroxy-3-methyl-2-oxopentanoate + NADPH + H+ (R05068, EC 1.1.1.86). Catalysed by ketol-acid reductoisomerase: ilvC.
(9) (R)-2,3-Dihydroxy-3-methylpentanoate => (S)-3-Methyl-2-oxopentanoic acid. (R)-2,3-Dihydroxy-3-methylpentanoate <=> (S)-3-Methyl-2-oxopentanoic acid + H2O (R05070, EC 4.2.1.9). Catalysed by dihydroxy-acid dehydratase: ilvD.
(10) (S)-3-Methyl-2-oxopentanoic acid <=> L-Isoleucine. L-Isoleucine + 2-Oxoglutarate <=> (S)-3-Methyl-2-oxopentanoic acid + L-Glutamate (R02199, EC 2.6.1.42). Catalysed by branched-chain amino acid aminotransferase: FZ934_02635, FZ934_23665.

Citrate cycle, first carbon oxidation, oxaloacetate => 2-oxoglutarate (module M00010, complete in this genome)
(1) Oxaloacetate + Acetyl-CoA => Citrate. Citrate + CoA <=> Acetyl-CoA + H2O + Oxaloacetate (R00351, EC 2.3.3.1). Catalysed by citrate synthase: gltA (FZ934_06040), FZ934_06550.
(2) Citrate => Isocitrate. Citrate <=> cis-Aconitate + H2O (R01325, EC 4.2.1.3). Catalysed by aconitate hydratase 2 / 2-methylisocitrate dehydratase: FZ934_22290; aconitate hydratase A / 2-methylisocitrate dehydratase: acnA (FZ934_15390). Then: Isocitrate <=> cis-Aconitate + H2O (R01900, EC 4.2.1.3). Catalysed by aconitate hydratase 2 / 2-methylisocitrate dehydratase: FZ934_22290; aconitate hydratase A / 2-methylisocitrate dehydratase: acnA. Alternatively: Citrate <=> Isocitrate (R01324, EC 4.2.1.3). Catalysed by aconitate hydratase 2 / 2-methylisocitrate dehydratase: FZ934_22290; aconitate hydratase A / 2-methylisocitrate dehydratase: acnA.
(3) Isocitrate => 2-Oxoglutarate. Isocitrate + NADP+ <=> Oxalosuccinate + NADPH + H+ (R01899, EC 1.1.1.42). Catalysed by isocitrate dehydrogenase: FZ934_07305. Then: Oxalosuccinate <=> 2-Oxoglutarate + CO2 (R00268, EC 1.1.1.42). Catalysed by isocitrate dehydrogenase: FZ934_07305. Alternatively: Isocitrate + NADP+ <=> 2-Oxoglutarate + CO2 + NADPH + H+ (R00267, EC 1.1.1.42). Catalysed by isocitrate dehydrogenase: FZ934_07305.

Ornithine biosynthesis, glutamate => ornithine (module M00028, complete in this genome)
(1) L-Glutamate => N-Acetyl-L-glutamate. Acetyl-CoA + L-Glutamate <=> CoA + N-Acetyl-L-glutamate (R00259, EC 2.3.1.1). Catalysed by glutamate N-acetyltransferase / amino-acid N-acetyltransferase: argJ (FZ934_14735).
(2) N-Acetyl-L-glutamate => N-Acetyl-L-glutamate 5-phosphate. ATP + N-Acetyl-L-glutamate <=> ADP + N-Acetyl-L-glutamate 5-phosphate (R02649, EC 2.7.2.8). Catalysed by acetylglutamate kinase: argB (FZ934_18645).
(3) N-Acetyl-L-glutamate 5-phosphate => N-Acetyl-L-glutamate 5-semialdehyde. N-Acetyl-L-glutamate 5-semialdehyde + Orthophosphate + NADP+ <=> N-Acetyl-L-glutamate 5-phosphate + NADPH + H+ (R03443, EC 1.2.1.38). Catalysed by N-acetyl-gamma-glutamyl-phosphate reductase: argC (FZ934_04745).
(4) N-Acetyl-L-glutamate 5-semialdehyde => N-Acetylornithine. N-Acetylornithine + 2-Oxoglutarate <=> N-Acetyl-L-glutamate 5-semialdehyde + L-Glutamate (R02283, EC 2.6.1.11). Catalysed by acetylornithine/N-succinyldiaminopimelate aminotransferase: FZ934_18975.
(5) N-Acetylornithine => L-Ornithine. N-Acetylornithine + L-Glutamate <=> L-Ornithine + N-Acetyl-L-glutamate (R02282, EC 2.3.1.35). Catalysed by glutamate N-acetyltransferase / amino-acid N-acetyltransferase: argJ.

Leucine biosynthesis, 2-oxoisovalerate => 2-oxoisocaproate (module M00432, complete in this genome)
(1) 3-Methyl-2-oxobutanoic acid + Acetyl-CoA => alpha-Isopropylmalate. alpha-Isopropylmalate + CoA <=> Acetyl-CoA + 3-Methyl-2-oxobutanoic acid + H2O (R01213, EC 2.3.3.13). Catalysed by 2-isopropylmalate synthase: FZ934_03645, leuA (FZ934_10515).
(2) alpha-Isopropylmalate => (2R,3S)-3-Isopropylmalate. alpha-Isopropylmalate <=> 2-Isopropylmaleate + H2O (R03968, EC 4.2.1.33). Catalysed by 3-isopropylmalate/(R)-2-methylmalate dehydratase large subunit: leuC (FZ934_15525); 3-isopropylmalate/(R)-2-methylmalate dehydratase small subunit: leuD (FZ934_15960). Then: (2R,3S)-3-Isopropylmalate <=> 2-Isopropylmaleate + H2O (R04001, EC 4.2.1.33). Catalysed by 3-isopropylmalate/(R)-2-methylmalate dehydratase large subunit: leuC; 3-isopropylmalate/(R)-2-methylmalate dehydratase small subunit: leuD.
(3) (2R,3S)-3-Isopropylmalate => 4-Methyl-2-oxopentanoate. (2R,3S)-3-Isopropylmalate + NAD+ <=> (2S)-2-Isopropyl-3-oxosuccinate + NADH + H+ (R04426, EC 1.1.1.85). Catalysed by 3-isopropylmalate dehydrogenase: leuB (FZ934_15950). Then: 4-Methyl-2-oxopentanoate + CO2 <=> (2S)-2-Isopropyl-3-oxosuccinate (R01652). Non-enzymatic.

Isoleucine biosynthesis, pyruvate => 2-oxobutanoate (module M00535, partly present)
(1) Pyruvate => (R)-2-Methylmalate. Reaction R07399. No gene is listed for this step.
(2) (R)-2-Methylmalate => 2-Methylmaleate. (R)-2-Methylmalate <=> 2-Methylmaleate + H2O (R03896, EC 4.2.1.35). Catalysed by 3-isopropylmalate/(R)-2-methylmalate dehydratase large subunit: leuC; 3-isopropylmalate/(R)-2-methylmalate dehydratase small subunit: leuD.
(3) 2-Methylmaleate => D-erythro-3-Methylmalate. 2-Methylmaleate + H2O <=> D-erythro-3-Methylmalate (R03898, EC 4.2.1.35). Catalysed by 3-isopropylmalate/(R)-2-methylmalate dehydratase large subunit: leuC; 3-isopropylmalate/(R)-2-methylmalate dehydratase small subunit: leuD.
(4) D-erythro-3-Methylmalate => 2-Oxobutanoate. 2-Oxobutanoate + CO2 + NADH + H+ <=> D-erythro-3-Methylmalate + NAD+ (R00994, EC 1.1.1.85). Catalysed by 3-isopropylmalate dehydrogenase: leuB.

Further reactions
* L-Aspartate => 4-Phospho-L-aspartate. ATP + L-Aspartate <=> ADP + 4-Phospho-L-aspartate (R00480, EC 2.7.2.4). Catalysed by aspartate kinase: FZ934_14660.
* Links 2-Oxoglutarate + L-Phenylalanine and L-Glutamate + Phenylpyruvate. L-Phenylalanine + 2-Oxoglutarate <=> Phenylpyruvate + L-Glutamate (R00694, EC 2.6.1.1). Catalysed by aspartate aminotransferase: FZ934_10175, FZ934_24255.
* Links 2-Oxoglutarate + L-Tyrosine and L-Glutamate + 3-(4-Hydroxyphenyl)pyruvate. L-Tyrosine + 2-Oxoglutarate <=> 3-(4-Hydroxyphenyl)pyruvate + L-Glutamate (R00734, EC 2.6.1.1). Catalysed by aspartate aminotransferase: FZ934_10175, FZ934_24255.
* 2-Oxoglutarate => Succinyl-CoA. 2-Oxoglutarate + CoA + NAD+ <=> Succinyl-CoA + CO2 + NADH + H+ (R08549, EC 1.2.1.105). Catalysed by 2-oxoglutarate dehydrogenase E1 component: FZ934_09625, FZ934_15110; dihydrolipoyl dehydrogenase: lpdA (FZ934_06100), FZ934_15085, lpdA (FZ934_27360); 2-oxoglutarate dehydrogenase E2 component (dihydrolipoamide succinyltransferase): odhB (FZ934_15105).
* 2-Oxoadipate => Glutaryl-CoA. 2-Oxoadipate + CoA + NAD+ <=> Glutaryl-CoA + CO2 + NADH + H+ (R01933, EC 1.2.1.-). Catalysed by dihydrolipoyl dehydrogenase: lpdA, FZ934_15085; 2-oxoglutarate dehydrogenase E2 component (dihydrolipoamide succinyltransferase): odhB.
* Pyruvate => Acetyl-CoA. Pyruvate + CoA + NAD+ <=> Acetyl-CoA + CO2 + NADH + H+ (R00209, EC 1.2.1.104). Catalysed by pyruvate dehydrogenase E1 component subunit alpha: pdhA (FZ934_06075); pyruvate dehydrogenase E1 component subunit beta: FZ934_06080; dihydrolipoyl dehydrogenase: lpdA, FZ934_15085; pyruvate dehydrogenase E2 component (dihydrolipoyllysine-residue acetyltransferase): FZ934_06085.
* (S)-2-Acetolactate => (R)-Acetoin. (S)-2-Acetolactate <=> (R)-Acetoin + CO2 (R02948, EC 4.1.1.5). Catalysed by acetolactate decarboxylase: budA (FZ934_25675).
* 3-Methyl-2-oxobutanoic acid => 2-Methylpropanoyl-CoA. 3-Methyl-2-oxobutanoic acid + CoA + NAD+ <=> 2-Methylpropanoyl-CoA + CO2 + NADH + H+ (R01210, EC 1.2.1.25). Catalysed by 2-oxoisovalerate dehydrogenase E1 component subunit alpha: FZ934_27375; dihydrolipoyl dehydrogenase: lpdA, FZ934_15085; 2-oxoisovalerate dehydrogenase E2 component (dihydrolipoyl transacylase): FZ934_27365.
* 2-Oxobutanoate <=> (S)-2-Aminobutanoate. (S)-2-Aminobutanoate + 2-Oxoglutarate <=> 2-Oxobutanoate + L-Glutamate (R10991, EC 2.6.1.42). Catalysed by branched-chain amino acid aminotransferase: FZ934_02635, FZ934_23665.
* (S)-3-Methyl-2-oxopentanoic acid => (S)-2-Methylbutanoyl-CoA. (S)-3-Methyl-2-oxopentanoic acid + CoA + NAD+ <=> (S)-2-Methylbutanoyl-CoA + CO2 + NADH + H+ (R03171, EC 1.2.1.25). Catalysed by 2-oxoisovalerate dehydrogenase E1 component subunit alpha: FZ934_27375; dihydrolipoyl dehydrogenase: lpdA, FZ934_15085; 2-oxoisovalerate dehydrogenase E2 component (dihydrolipoyl transacylase): FZ934_27365.
* Oxaloacetate <=> L-Aspartate. L-Aspartate + 2-Oxoglutarate <=> Oxaloacetate + L-Glutamate (R00355, EC 2.6.1.1). Catalysed by aspartate aminotransferase: FZ934_10175, FZ934_24255.
* alpha-Isopropylmalate => (2R,3S)-3-Isopropylmalate. (2R,3S)-3-Isopropylmalate <=> alpha-Isopropylmalate (R10170, EC 4.2.1.33). Catalysed by 3-isopropylmalate/(R)-2-methylmalate dehydratase large subunit: leuC; 3-isopropylmalate/(R)-2-methylmalate dehydratase small subunit: leuD.
* (2R,3S)-3-Isopropylmalate => 4-Methyl-2-oxopentanoate. (2R,3S)-3-Isopropylmalate + NAD+ <=> 4-Methyl-2-oxopentanoate + CO2 + NADH + H+ (R10052, EC 1.1.1.85). Catalysed by 3-isopropylmalate dehydrogenase: leuB.
* 4-Methyl-2-oxopentanoate <=> L-Leucine. L-Leucine + 2-Oxoglutarate <=> 4-Methyl-2-oxopentanoate + L-Glutamate (R01090, EC 2.6.1.42). Catalysed by branched-chain amino acid aminotransferase: FZ934_02635, FZ934_23665.
* 4-Methyl-2-oxopentanoate => 3-Methylbutanoyl-CoA. 4-Methyl-2-oxopentanoate + CoA + NAD+ <=> 3-Methylbutanoyl-CoA + CO2 + NADH + H+ (R01651, EC 1.2.1.25). Catalysed by 2-oxoisovalerate dehydrogenase E1 component subunit alpha: FZ934_27375; dihydrolipoyl dehydrogenase: lpdA, FZ934_15085; 2-oxoisovalerate dehydrogenase E2 component (dihydrolipoyl transacylase): FZ934_27365.
* 2-(2'-Methylthio)ethylmalic acid <=> 3-(2'-Methylthio)ethylmalic acid (R08620, EC 4.2.1.170). Catalysed by 3-isopropylmalate/(R)-2-methylmalate dehydratase large subunit: leuC.
* Links 2-Oxo-5-methylthiopentanoic acid and Homomethionine. 2-Oxo-5-methylthiopentanoic acid + L-Amino acid <=> Homomethionine + 2-Oxo acid (R08622, EC 2.6.1.-). Catalysed by branched-chain amino acid aminotransferase: FZ934_02635, FZ934_23665.
* 2-(3'-Methylthio)propylmalic acid <=> 3-(3'-Methylthio)propylmalic acid (R08624, EC 4.2.1.170). Catalysed by 3-isopropylmalate/(R)-2-methylmalate dehydratase large subunit: leuC.
* Links 2-Oxo-6-methylthiohexanoic acid and Dihomomethionine. 2-Oxo-6-methylthiohexanoic acid + L-Amino acid <=> Dihomomethionine + 2-Oxo acid (R08626, EC 2.6.1.-). Catalysed by branched-chain amino acid aminotransferase: FZ934_02635, FZ934_23665.
* 2-(4'-Methylthio)butylmalic acid <=> 3-(4'-Methylthio)butylmalic acid (R08628, EC 4.2.1.170). Catalysed by 3-isopropylmalate/(R)-2-methylmalate dehydratase large subunit: leuC.
* 2-(5'-Methylthio)pentylmalic acid <=> 3-(5'-Methylthio)pentylmalic acid (R08634, EC 4.2.1.170). Catalysed by 3-isopropylmalate/(R)-2-methylmalate dehydratase large subunit: leuC.
* 2-(6'-Methylthio)hexylmalic acid <=> 3-(6'-Methylthio)hexylmalic acid (R08641, EC 4.2.1.170). Catalysed by 3-isopropylmalate/(R)-2-methylmalate dehydratase large subunit: leuC.
* 2-(7'-Methylthio)heptylmalic acid <=> 3-(7'-Methylthio)heptylmalic acid (R08645, EC 4.2.1.170). Catalysed by 3-isopropylmalate/(R)-2-methylmalate dehydratase large subunit: leuC.

Modules complete in this genome
* Valine/isoleucine biosynthesis, pyruvate => valine / 2-oxobutanoate => isoleucine (M00019)
* Ornithine biosynthesis, glutamate => ornithine (M00028)
* Citrate cycle, first carbon oxidation, oxaloacetate => 2-oxoglutarate (M00010)
* Citrate cycle, second carbon oxidation, 2-oxoglutarate => oxaloacetate (M00011)
* Leucine biosynthesis, 2-oxoisovalerate => 2-oxoisocaproate (M00432)
* Pyruvate oxidation, pyruvate => acetyl-CoA (M00307)
